Reactions with no subsystem in Parabacteroides merdae
Subsystem of 46503.2312 (emmamglass/PATHGENN), a genome-scale metabolic model of Parabacteroides merdae. It holds 93 reactions and 163 genes.
Identifiers like ppen:T256_02375 are KEGG genes, often of other species, which seem to stand in for this genome's matching genes.

1. N-Acetylmuramoyl-Ala amidohydrolase, EC 3.5.1.28
   N-Acetylmuramoyl-Ala + H2O <-> N-Acetyl-D-muramoate + L-Alanine  (cytosol)
   Genes: ppen:T256_02375 or ssr:SALIVB_1124 or afla:FHG64_01435 or parc:CI960_03100 or asu:Asuc_0990 or dic:Dpoa569_000487 or agd:FRZ59_04470 or asm:MOUSESFB_0218 or pdi:BDI_1593 or cno:NT01CX_2157 or cth:Cthe_0605 or srq:SR187_6300 or pdi:BDI_0809

2. Protein biosynthesis
   0.5 L-Alanine + 0.25 L-Arginine + 0.5 L-Asparagine + 0.5 L-Aspartate + 0.05 L-Cysteine + 0.25 L-Glutamine + 0.5 L-Glutamate + 0.5 Glycine + 0.05 L-Histidine + 0.5 L-Isoleucine + 0.5 L-Leucine + 0.5 L-Lysine + 0.25 L-Methionine + 0.5 L-Phenylalanine + 0.25 L-Proline + 0.5 L-Serine + 0.5 L-Threonine + 0.05 L-Tryptophan + 0.25 L-Tyrosine + 0.5 L-Valine + H2O + 20 ATP -> Protein biosynthesis + 20 ADP + 20 Phosphate  (cytosol)

3. Biomass Reaction
   0.4 Protein biosynthesis + 0.15 RNA transcription + 0.05 DNA replication + 0.05 Lipid + 0.2 Cofactor Pool + 20 H2O + 20 ATP -> Biomass + 20 ADP + 20 Phosphate  (cytosol)

4. 2-oxoglutarate synthase, EC 1.2.7.3
   Succinyl-CoA + Reducedferredoxin + CO2 + H+ <-> CoA + 2-Oxoglutarate + Oxidizedferredoxin  (cytosol)
   Genes: phy:AJ81_02935 or pdi:BDI_1392 or tma:TM0879 or pdi:BDI_1393 or parc:CI960_11150 or pdi:BDI_1391 or pdi:BDI_2806 or pdi:BDI_2807 or pro:HMPREF0669_00570

5. (FeFe)-hydrogenase, EC 1.12.7.2, 1.12.99.-
   2 H+ + 2 Reducedferredoxin <-> 2 Oxidizedferredoxin + H2  (cytosol)
   Genes: hor:Hore_02090 or ctc:CTC_02417 or dat:HRM2_26580

6. Cyanoglycoside glucohydrolase, EC 3.2.1.21
   Cyanoglycoside + H2O <-> Cyanohydrin + D-Glucose  (cytosol)
   Genes: bfs:BF9343_2818 or scn:Solca_2759 or cja:CJA_1140 or dys:G7050_11220 or salh:HMF8227_00894 or bvs:BARVI_10635 or parc:CI960_09755 or cell:CBR65_08560

7. B-Galactosidase, EC 3.2.1.108, 3.2.1.23
   D-Glucose + Galactose -> LACT + H2O  (cytosol)
   Genes: alus:STSP2_01427 or tsc:TSC_c19250 or pbp:STSP1_00922 or pbu:L21SP3_02172 or lrs:PX52LOC_03356 or bfb:VU15_15075 or bvu:BVU_0393 or pgs:CPT03_12245 or mro:MROS_0565 or marf:CJ739_723 or bfb:VU15_03025 or alus:STSP2_02465 or parc:CI960_14985 or efl:EF62_2866 or sphe:GFH32_12385 or alus:STSP2_02529 or boa:Bovatus_00172 or bxy:BXY_19760 or pdi:BDI_0230 or bfg:BF638R_0029 or psty:BFS30_01175 or pdi:BDI_3103 or bcac:CGC64_04240

8. ATP:N-acetyl-D-glucosamine 1-phosphotransferase, EC 2.7.1.162
   ATP + N-Acetyl-beta-D-glucosamine <-> 2-acetamido-2-deoxy-1-O-phosphonato-alpha-D-glucopyranose + ADP + H+  (cytosol)
   Genes: pfus:ADJ77_02985 or metg:HT051_00430

9. ATP:N-acetyl-D-hexosamine 1-phosphotransferase, EC 2.7.1.162
   N-Acetyl-D-hexosamine + ATP <-> 2-acetamido-2-deoxy-1-O-phosphonato-alpha-D-glucopyranose + ADP + H+  (cytosol)
   Genes: bbrj:B7017_1781

10. CTP:tRNA cytidylyltransferase, EC 2.7.7.72
   tRNA with a 3' cytidine + CTP <-> tRNA with a 3' CC + PPi + H+  (cytosol)
   Genes: jda:BW727_100661 or gfo:GFO_2283

11. ATP:tRNA adenylyltransferase, EC 2.7.7.72
   tRNA with a 3' CC + ATP <-> tRNA with a 3' CCA end + PPi + H+  (cytosol)
   Genes: jda:BW727_100661 or gfo:GFO_2283

12. Glycodeoxycholate amidohydrolase, EC 3.5.1.24
   Glycodeoxycholate + H2O <-> Deoxycholate + Glycine  (cytosol)
   Genes: mmed:Mame_02196 or bfb:VU15_14395

13. Taurodeoxycholate amidohydrolase, EC 3.5.1.24
   Taurodeoxycholate + H2O <-> Taurine + Deoxycholate  (cytosol)
   Genes: mmed:Mame_02196 or bfb:VU15_14395

14. Hydrogen Sulfide Nadp Oxidoreductase
   H2S + 3 H2O + NADP <-> NADPH + 5 H+ + Sulfite  (cytosol)
   Genes: rpc:RPC_0660 or din:Selin_1921

15. O3-Acetyl-L-serine acetate-lyase (adding hydrogen sulfide), EC 2.5.1.47, 2.5.1.49
   H2S2O3 + O-Acetyl-L-serine + trdrd <-> Acetate + H+ + Sulfite + L-Cysteine + trdox  (cytosol)
   Genes: pfla:Pflav_073950 or pdi:BDI_2552 or pdi:BDI_0970 or bdh:GV66_03590

16. thiazole phosphate synthesis
   ATP + L-Tyrosine + L-Cysteine + 1-deoxy-D-xylulose5-phosphate -> 4-Hydroxy-benzylalcohol + H2O + CO2 + PPi + AMP + L-Alanine + 2 H+ + 4-Methyl-5--2-phosphoethyl-thiazole  (cytosol)

17. 4-hydroxy-benzyl-alcohol dehydrogenase
   NAD + 4-Hydroxy-benzylalcohol -> NADH + H+ + p-Hydroxybenzaldehyde  (cytosol)

18. Alpha-Amylase, Amy3, Putative / 1,4-Alpha-D-Glucan Glucanohydrolase, Putative, EC 3.2.1.1
   Starch <-> Dextrin  (cytosol)
   Genes: badl:BADO_1639 or bdo:EL88_07245

19. acetyl-CoA:phosphinothricin N-acetyltransferase, EC 2.3.1.183
   L-2-Amino-4-(hydroxymethylphosphinyl)butanoate + Acetyl-CoA <-> N-Acetylphinothricin + CoA + H+  (cytosol)
   Genes: sxi:SXIM_43020

20. 3'(2'),5'-BISPHOSPHATE-NUCLEOTIDASE-RXN, EC 3.1.3.7
   Adenosine 3-5-bisphosphate + H2O -> Phosphate + AMP  (cytosol)
   Genes: pet:PEIBARAKI_5623 or kst:KSMBR1_2007 or parc:CI960_09180 or parc:CI960_07880 or parc:CI960_06165 or dal:Dalk_2742

21. Fructokinase, EC 2.7.1.1, 2.7.1.4
   ATP + D-Fructose <-> D-fructose-6-phosphate + ADP + H+  (cytosol)
   Genes: parc:CI960_11660 or pdi:BDI_2901 or bme:BMEI1779 or pdi:BDI_3374

22. Pled, EC 2.7.7.65
   2 GTP <-> cdiGMP + 2 PPi + 2 H+  (cytosol)
   Genes: ddf:DEFDS_0225 or mls:MSLAZ_1145 or ccx:COCOR_02309 or sulf:CAP31_05005 or pek:FFJ24_001360 or fgg:FSB75_09435 or gsb:GSUB_10625 or des:DSOUD_1479 or ric:BA173_06285 or wsu:WS0414 or gba:J421_2715 or chit:FW415_19480 or fln:FLA_1421 or sbx:CA265_01480 or arp:NIES39_J01280 or metm:MSMTP_1866 or ccro:CMC5_062170 or pep:AQ505_20000

23. Phosphodiesterase (Misleading), EC 3.1.4.52
   H2O + cdiGMP <-> 5'-Phosphoguanylyl(3'->5')guanosine + H+  (cytosol)
   Genes: vcz:VAB027_2299

24. dTDPglucose 4-epimerase, EC 5.1.3.2
   dTDPglucose <-> dTDP-galactose  (cytosol)
   Genes: pdi:BDI_0510 or thin:CRN91_03465 or tfo:BFO_2645

25. Aconitate Hydratase, Glyoxysome, EC 4.2.1.3
   Citrate <-> Isocitrate  (cytosol)
   Genes: pdi:BDI_1074 or hyf:DTO96_101282

26. Dihydrolipoamide Dehydrogenase, EC 1.8.1.4
   Dihydrolipoamide + NAD <-> Lipoamide + NADH + H+  (cytosol)
   Genes: mgry:MSR1_27340 or pdi:BDI_3052 or parc:CI960_07400

27. 3-Methyl-2-Oxobutanoate:Lipoamide Oxidoreductase(Decarboxylating And Acceptor-2-Methylpropanoylating), EC 1.2.4.4
   3-Methyl-2-oxobutanoate + H+ + Lipoamide -> S-(2-Methylpropionyl)-dihydrolipoamide + CO2  (cytosol)
   Genes: bcel:BcellWH2_03587 or sta:STHERM_c19760

28. 2-oxoisovalerate dehydrogenase, putative / 3-methyl-2-oxobutanoate dehydrogenase, putative / branched-chain alpha-keto acid dehydrogenase E1 alpha subunit, putative, EC 1.2.4.4
   2-Oxo-3-methylvalerate + H+ + Lipoamide <-> S-(2-Methylbutanoyl)-dihydrolipoamide + CO2  (cytosol)
   Genes: bcel:BcellWH2_03587 or sta:STHERM_c19760

29. ATP:adenylylsulfate 3'-phosphotransferase, EC 2.7.1.25
   Adenylylselenate + ATP <-> 3'-Phosphoadenylylselenate + ADP + H+  (cytosol)
   Genes: pmob:HG718_01310 or aol:S58_11700 or bra:BRADO1063 or rpb:RPB_1042 or bfg:BF638R_1678 or cdq:BOQ54_18705 or star:G3545_22785

30. Udp Glucose Nad 6 Oxidoreductase
   H2O + NAD + UDP-glucose -> NADH + 4 H+ + UDPglucuronate  (cytosol)
   Genes: parc:CI960_11525

31. Alpha-D-Glucuronate:N-Acetyl-Beta-D-Galactosaminyl-(1->4)-Beta-D-Glucuronosyl-Proteoglycan 3-Beta-Glucuronosyltransferase, EC 2.4.1.226
   N-Acetyl-beta-D-galactosaminyl-(1->4)-beta-D- glucuronosylproteoglycan + UDPglucuronate <-> beta-D-Glucuronosyl-(1->3)-N-acetyl-beta-D-galactosaminyl-(1->4)- beta-D-glucuronosylproteoglycan + UDP  (cytosol)
   Genes: this:HZT40_01845

32. Histidinol dehydrogenase, EC 1.1.1.23
   H2O + 2 NAD + L-Histidinol <-> 2 NADH + 3 H+ + L-Histidine  (cytosol)
   Genes: pdi:BDI_0967

33. 4-(phosphonooxy)threonine:NAD oxidoreductase, EC 1.1.1.262
   NAD + 4-(Phosphonooxy)-threonine -> NADH + CO2 + 3-Amino-2-oxopropyl phosphate  (cytosol)
   Genes: rhj:HZY79_12550 or pdi:BDI_0187

34. (5-L-Glutamyl)-Peptide:Se-Methylselenocysteine 5-Glutamyltransferase, EC 2.3.2.2
   Se-Methylselenocysteine + (5-L-Glutamyl)-peptide <-> 5-L-Glutamyl-Se-methylselenocysteine + Peptide  (cytosol)
   Genes: abac:LuPra_05588 or hpaz:K756_11830

35. gamma-glutamyltranspeptidase family protein, EC 2.3.2.2
   Leukotriene C4 + H2O <-> LTD4 + 2-Aminoglutaric acid  (cytosol)
   Genes: abac:LuPra_05588 or hpaz:K756_11830

36. Gamma Glutamyl Beta Aminopropiononitrile Amidohydrolase
   2-Aminoglutaric acid + H+ + L-3-Cyanoalanine -> gamma-Glutamyl-3-aminopropiononitrile + H2O + CO2  (cytosol)
   Genes: abac:LuPra_05588 or hpaz:K756_11830

37. rxn03282, EC 1.1.1.1
   5beta-Cholestane-3alpha,7alpha,26-triol + NAD <-> 3alpha,7alpha-Dihydroxy-5beta-cholestan-26-al + NADH + H+  (cytosol)
   Genes: bfr:BF1290

38. GDP-mannose:D-Glc-beta-(1->4)-Glc-alpha-1-diphospho-ditrans,octacis-undecaprenol 3-alpha-mannosyltransferase, EC 2.4.1.252
   D-Glc-beta-(1->4)-Glc-alpha-1-diphospho-ditrans,octacis-undecaprenol + GDP-mannose <-> D-Man-alpha-(1->3)-D-Glc-beta-(1->4)-D-Glc-alpha-1-diphospho-ditrans,octacis-undecaprenol + GDP  (cytosol)
   Genes: fes:HER31_17020 or hmc:HYPMC_1765

39. NADH:(quinone-acceptor) oxidoreductase, EC 1.6.5.2
   Vitamin K + NADH + H+ <-> Reduced Vitamin K + NAD  (cytosol)
   Genes: bbp:BBPR_1114 or dat:HRM2_16600

40. [enzyme]-S-sulfanylcysteine:tRNA-uridine sulfurtransferase(ATP-hydrolysing), EC 2.8.1.4
   tRNA uridine + C15812 + ATP <-> tRNA containing s2U + C15811 + PPi + AMP  (cytosol)
   Genes: toh:BCB71_11365

41. UDP-N-acetyl-D-glucosamine:protein-O-beta-N-acetyl-D-glucosaminyl transferase, EC 2.4.1.255
   [Protein]-L-serine + UDP-N-acetylglucosamine <-> [Protein]-3-O-(N-acetyl-D-glucosaminyl)-L-serine + UDP  (cytosol)
   Genes: cari:FNU76_23315

42. biotin carboxylase, EC 6.3.4.14
   Holo-[carboxylase] + ATP + H2CO3 <-> Carboxybiotin-carboxyl-carrier protein + ADP + Phosphate + H+  (cytosol)
   Genes: bcel:BcellWH2_04946

43. N-acyl-L-homoserine-lactone lactonohydrolase, EC 3.1.1.81
   N-Acyl-L-homoserine lactone + H2O <-> N-Acyl-L-homoserine + H+  (cytosol)
   Genes: pars:DRW48_13555

44. R05659
   2-Inosose -> D-2,3-Diketo 4-deoxy-epi-inositol + H2O  (cytosol)
   Genes: ccr:CC_1300 or parc:CI960_02445 or taz:TREAZ_1660 or aswu:HUW51_06960

45. Cytochrome C Oxidase, EC 1.7.2.1, 1.9.3.1
   O2 + 4 H+ + 4 Cytochrome c2+ <-> 2 H2O + 4 Cytochrome c3+  (cytosol)
   Genes: bxb:DR64_1849 or hhy:Halhy_4875

46. (S)-2-Acetolactate pyruvate-lyase (carboxylating), EC 2.2.1.6
   2-Hydroxyethyl-ThPP + Pyruvate <-> TPP + (2S)-2-hydroxy-2-methyl-3-oxobutanoate  (cytosol)
   Genes: pdi:BDI_2071 or pdi:BDI_2072

47. (S)-2-Aceto-2-hydroxybutanoate pyruvate-lyase (carboxylating), EC 2.2.1.6
   2-Oxobutyrate + 2-Hydroxyethyl-ThPP <-> TPP + 2-Aceto-2-hydroxybutanoate  (cytosol)
   Genes: pdi:BDI_2071 or pdi:BDI_2072

48. 2-Acetolactate pyruvate-lyase (carboxylating), EC 2.2.1.6
   Pyruvate + 2-Hydroxyethyl-ThPP <-> TPP + ALCTT  (cytosol)
   Genes: pdi:BDI_2071 or pdi:BDI_2072

49. Protein N6 Octanoyl Lysine Sulfur Sulfurtransferase
   S-Adenosyl-L-methionine + 2 S + Protein N6-(octanoyl)lysine <-> L-Methionine + H+ + 5'-Deoxyadenosine + Protein N6-(lipoyl)lysine  (cytosol)
   Genes: pdi:BDI_2192

50. Glucose 6-Phosphate Dehydrogenase (G6P-A), EC 1.1.1.49
   NADP + 6-O-phosphonato-alpha-D-glucopyranose <-> NADPH + H+ + 6-phospho-D-glucono-1-5-lactone  (cytosol)
   Genes: parc:CI960_07185

51. tRNA-guanine:queuine tRNA-ribosyltransferase, EC 2.4.2.29
   Base Q + tRNA guanine <-> tRNA queuine + Guanine  (cytosol)
   Genes: pdi:BDI_0774 or psf:PSE_3210

52. R05617_c
   37 1-4-Dihydroxy-2-naphthoate + 14 Farnesylfarnesylgeraniol <-> 27 CO2 + 14 PPi + 135 H+ + 47 2dmmq7  (cytosol)
   Genes: pdi:BDI_1553

53. tRNA containing 5-carboxymethylaminomethyl-2-thiouridine:oxygenoxidoreductase, EC 1.5.3.-
   tRNA containing cnm5s2U + H2O + O2 <-> tRNA containing 5-aminomethyl-2-thiouridine + H2O2 + Glyoxalate  (cytosol)
   Genes: thk:CCZ27_04690

54. S-adenosyl-L-methionine:tRNA 5-methylaminomethyl-2-thiouridinemethyltransferase, EC 2.1.1.61
   tRNA containing 5-aminomethyl-2-thiouridine + S-Adenosyl-L-methionine <-> tRNA containing 5-methylaminomethyl-2-thiouridylate + S-Adenosyl-homocysteine + H+  (cytosol)
   Genes: thk:CCZ27_04690

55. Melibiose Galactohydrolase (Glc-A)
   H2O + Melibiose <-> Galactose + ALPHA-D-GLUCOSE  (cytosol)
   Genes: hyj:FHG12_15580 or bvu:BVU_0736 or ttf:THTE_2109

56. Purine-Nucleoside:Phosphate Ribosyltransferase, EC 2.4.2.1
   Purine + Ribose 1-phosphate -> Nebularine + Phosphate  (cytosol)
   Genes: parc:CI960_09140

57. 4-amino-4-deoxy-alpha-L-arabinopyranosyl ditrans,octacis-undecaprenyl phosphate:KDO2-lipid A 4-amino-4-deoxy-alpha-L-arabinopyranosyltransferase, EC 2.4.2.43
   kdo2-lipid a + Undecaprenyl phosphate alpha-L-Ara4N <-> alpha-Kdo-(2->4)-alpha-Kdo-(2->6)-[4-P-L-Ara4N]-lipid A + (2Z,6Z,10Z,14Z,18Z,22Z,26Z,30Z,34E,38E)-3,7,11,15,19,23,27,31,35,39,43-undecamethyltetratetraconta-2,6,10,14,18,22,26,30,34,38,42-undecaen-1-yl phosphate  (cytosol)
   Genes: dat:HRM2_18310

58. Undecaprenyl Phosphate-Alpha-L-Ara4N Transferase, EC 2.4.2.43
   Lipid IV(A) + Undecaprenyl phosphate alpha-L-Ara4N <-> Lipid IIA + (2Z,6Z,10Z,14Z,18Z,22Z,26Z,30Z,34E,38E)-3,7,11,15,19,23,27,31,35,39,43-undecamethyltetratetraconta-2,6,10,14,18,22,26,30,34,38,42-undecaen-1-yl phosphate  (cytosol)
   Genes: dat:HRM2_18310

59. Undecaprenyl Phosphate-Alpha-L-Ara4N Transferase, EC 2.4.2.43
   kdo2-lipid iva + Undecaprenyl phosphate alpha-L-Ara4N <-> 4'-alpha-L-Ara4N-alpha-KDO-(2->4)-alpha-KDO-(2->6)-lipid IVA + (2Z,6Z,10Z,14Z,18Z,22Z,26Z,30Z,34E,38E)-3,7,11,15,19,23,27,31,35,39,43-undecamethyltetratetraconta-2,6,10,14,18,22,26,30,34,38,42-undecaen-1-yl phosphate  (cytosol)
   Genes: dat:HRM2_18310

60. UDP-glucose:ditrans,octacis-undecaprenyl-phosphate glucose phosphotransferase, EC 2.7.8.31
   (2Z,6Z,10Z,14Z,18Z,22Z,26Z,30Z,34E,38E)-3,7,11,15,19,23,27,31,35,39,43-undecamethyltetratetraconta-2,6,10,14,18,22,26,30,34,38,42-undecaen-1-yl phosphate + UDP-glucose <-> alpha-D-Glucopyranosyl-diphospho-ditrans,octacis-undecaprenol + UMP  (cytosol)
   Genes: nim:W01_08590 or bfs:BF9343_2695

61. Acylphosphatase, EC 3.6.1.7
   H2O + 1,3-Bisphospho-D-glycerate -> Phosphate + H+ + 3-Phosphoglycerate  (cytosol)
   Genes: lng:BSQ50_06835

62. Atp:L-Selenomethione S-Adenosyltransferase, EC 2.5.1.6
   H2O + ATP + Selenomethionine <-> Se-Adenosylselenomethionine + Phosphate + PPi + H+  (cytosol)
   Genes: parc:CI960_18225

63. Nicotinate Nucleotide Pyrophosphate Phosphoribosyltransferase Carboxylating
   H+ + 5 PRPP + 3 Quinolinate -> 13 CO + 6 PPi + 3 Nicotinate ribonucleotide  (cytosol)
   Genes: pdi:BDI_2086

64. Monocarboxylic acid amide amidohydrolase, EC 3.5.1.4
   Monocarboxylic acid amide + H2O <-> NH3 + Carboxylic acid  (cytosol)
   Genes: lagg:B0E33_10030 or vei:Veis_0353

65. Udp-N-Acetyl-D-Galactosamine:D-Glucuronyl-N-Acetyl-1,3-Beta-D-Galactosaminylproteoglycan Beta-1,4-N-Acetylgalactosaminyltransferase, EC 2.4.1.175
   D-Glucuronyl-N-acetyl-1,3-beta-D-galactosaminylproteoglycan + UDP-N-acetyl-D-galactosamine <-> N-Acetyl-beta-D-galactosaminyl-1,4-beta-D-glucuronyl-N-acetyl-1,3- beta-D-galactosaminylproteoglycan + UDP  (cytosol)
   Genes: this:HZT40_01845

66. Se-Adenosylselenohomocysteine hydrolase, EC 3.3.1.1
   Se-Adenosylselenohomocysteine + H2O <-> Selenohomocysteine + Adenosine  (cytosol)
   Genes: pdi:BDI_2775

67. Fadh2:Nad+ Oxidoreductase, EC 1.5.1.37
   NADH + FAD + H+ <-> NAD + FADH2  (cytosol)
   Genes: psil:PMA3_18105

68. Reduced-Riboflavin:Nad+ Oxidoreductase, EC 1.5.1.30, 1.5.1.41
   NADH + 2 H+ + Riboflavin <-> Reduced riboflavin + NAD  (cytosol)
   Genes: psil:PMA3_18105

69. 1.3.1.10-RXN, EC 1.3.1.104, 1.3.1.39
   Acyl-[acyl-carrier protein] + NADP <-> trans-2,3-Dehydroacyl-[acyl-carrier protein] + NADPH + H+  (cytosol)
   Genes: pdi:BDI_3383

70. fatty-acyl-CoA synthase (n-C18:0CoA)
   2 NADPH + 3 H+ + Malonyl-CoA + Palmitoyl-CoA -> strcoa + H2O + 2 NADP + CoA + CO2  (cytosol)

71. 4-amino-2-methyl-5-phosphomethylpyrimidine synthetase
   H2O + AIR -> 2 Formate + 4 H+ + 4-Amino-5-phosphomethyl-2-methylpyrimidine  (cytosol)

72. FA_Synth
   H2O + 7 ATP + 14 NADPH + 8 Acetyl-CoA + 6 H+ -> 14 NADP + 7 ADP + 7 Phosphate + 8 CoA + Palmitate  (cytosol)

73. Phosphatidylglycerol synthase (n-C18:0), EC 2.7.8.5
   CDP-1,2-dioctadecanoylglycerol + Glycerol-3-phosphate -> CMP + Phosphatidylglycerophosphate dioctadecanoyl  (cytosol)

74. phosphatidylglycerol phosphate phosphatase (n-C18:0), EC 3.1.3.27
   Phosphatidylglycerophosphate dioctadecanoyl + H2O -> Phosphatidylglycerol dioctadecanoyl + Phosphate + H+  (cytosol)

75. Lipid composition
   0.005 Phosphatidylglycerophosphate ditetradecanoyl + 0.005 Phosphatidylglycerophosphate dihexadecanoyl + 0.005 Phosphatidylglycerol dioctadecanoyl + 0.005 Diglucosyl-1,2 dipalmitoylglycerol + 0.005 Diglucosyl-1,2 dimyristoylglycerol + 0.005 Monoglucosyl-1,2 dipalmitoylglycerol + 0.005 Monoglucosyl-1,2 dimyristoylglycerol -> Lipid  (cytosol)

76. DNA replication
   dATP + 0.5 dCTP + TTP + 0.5 dGTP + 4 ATP + H2O -> DNA replication + 4 ADP + 4 Phosphate + PPi  (cytosol)

77. Glycerol-3-Phosphate: Acyl-Coa Acyltransferase (16:0), EC 2.3.1.15
   H+ + Glycerol-3-phosphate + Palmitoyl-CoA -> CoA + 1-hexadecanoyl-sn-glycerol 3-phosphate  (cytosol)

78. palmitoyl-1-acylglycerol-3-phosphate O-acyltransferase, EC 2.3.1.51
   1-hexadecanoyl-sn-glycerol 3-phosphate + Palmitoyl-CoA -> 1,2-dihexadecanoyl-sn-glycerol 3-phosphate + CoA  (cytosol)

79. CDP-diacylglycerol synthetase (n-C16:0), EC 2.7.7.41
   CTP + 1,2-dihexadecanoyl-sn-glycerol 3-phosphate -> PPi + H+ + CDP-1,2-dihexadecanoylglycerol  (cytosol)

80. Phosphatidylglycerol synthase (n-C16:0), EC 2.7.8.5
   CDP-1,2-dihexadecanoylglycerol + Glycerol-3-phosphate -> Phosphatidylglycerophosphate dihexadecanoyl + CMP  (cytosol)

81. Phosphatidate phosphatase (n-C16:0), EC 3.1.3.4
   H2O + 1,2-dihexadecanoyl-sn-glycerol 3-phosphate -> Phosphate + H+ + 1,2-Diacyl-sn-glycerol dihexadecanoyl  (cytosol)

82. palmitoyl-UDP-glucosyltransferase (monoglucosyl)
   1,2-Diacyl-sn-glycerol dihexadecanoyl + UDP-glucose -> Monoglucosyl-1,2 dipalmitoylglycerol + UDP  (cytosol)

83. palmitoyl-UDP-glucosyltransferase (diglucosyl)
   UDP-glucose + Monoglucosyl-1,2 dipalmitoylglycerol -> Diglucosyl-1,2 dipalmitoylglycerol + UDP  (cytosol)

84. RNA transcription
   0.5 CTP + 0.5 UTP + 2 ATP + 0.5 GTP + H2O -> RNA transcription + 2 ADP + 2 Phosphate + PPi  (cytosol)

85. Cofactor Pool
   0.005 Mn2+ + 0.005 Na+ + 0.005 Ca2+ + 0.005 BIOT + 0.005 PAN + 0.005 Pyridoxol + 0.005 Folate + 0.005 Nicotinamide + 0.005 ABEE + 0.005 Riboflavin + 0.005 Thiamin + 0.005 Co2+ + 0.005 Mg + 0.005 Fe2+ + 0.005 K+ + 0.005 Cl- + 0.005 Acetyl-CoA + 0.0005 CoA + 0.0005 FAD + 0.005 NAD + 0.005 NADH + 0.005 NADP + 0.005 NADPH + 0.005 ATP + 0.005 ADP + 0.5 Phosphate + 0.005 PPi + 0.005 GTP + 0.005 GDP -> Cofactor Pool  (cytosol)

86. glycerol-3-phosphate acyltransferase (C14:0), EC 2.3.1.15
   Glycerol-3-phosphate + Myristoyl-ACP -> ACP + 1-tetradecanoyl-sn-glycerol 3-phosphate  (cytosol)

87. 1-tetradecanoyl-sn-glycerol 3-phosphate O-acyltransferase (n-C14:0), EC 2.3.1.51
   1-tetradecanoyl-sn-glycerol 3-phosphate + H+ + Myristoyl-ACP -> 1,2-ditetradecanoyl-sn-glycerol 3-phosphate + ACP  (cytosol)

88. CDP-diacylglycerol synthetase (n-C14:0), EC 2.7.7.41
   1,2-ditetradecanoyl-sn-glycerol 3-phosphate + CTP -> CDP-1,2-ditetradecanoylglycerol + PPi + H+  (cytosol)

89. Phosphatidylglycerol synthase (n-C14:0), EC 2.7.8.5
   Glycerol-3-phosphate + CDP-1,2-ditetradecanoylglycerol -> CMP + Phosphatidylglycerophosphate ditetradecanoyl  (cytosol)

90. Phosphatidate phosphatase (n-C14:0), EC 3.1.3.4
   H2O + 1,2-ditetradecanoyl-sn-glycerol 3-phosphate -> 1,2-Diacyl-sn-glycerol ditetradecanoyl + Phosphate + H+  (cytosol)

91. myristoyl-UDP-glucosyltransferase (monoglucosyl)
   UDP-glucose + 1,2-Diacyl-sn-glycerol ditetradecanoyl -> Monoglucosyl-1,2 dimyristoylglycerol + UDP  (cytosol)

92. myristoyl-UDP-glucosyltransferase (diglucosyl)
   UDP-glucose + Monoglucosyl-1,2 dimyristoylglycerol -> Diglucosyl-1,2 dimyristoylglycerol + UDP  (cytosol)

93. Hydrogen selenide:NADP+ oxidoreductase, EC 1.8.1.2
   3 H2O + 3 NADPH + Selenide -> 3 NADP + 10 H+ + Selenite  (cytosol)